Lactococcus lactis subsp. lactis Il1403 (jmcamza/biotech-strains-gems): genome-scale metabolic model of Lactococcus lactis
File Lactococcus lactis subsp. lactis Il1403.xml in the GitHub repository jmcamza/biotech-strains-gems.

The model has 1106 reactions, 841 metabolites and 530 genes. Metabolites by compartment: cytosol 646, extracellular space 124, periplasm 71.
The model file names no subsystems; reactions are grouped by the subsystem or pathway that their identifiers have in BiGG, VMH, KEGG or MetaCyc, so a group may be only a fragment of its pathway.

Subsystems (reactions, genes):
- Exchange and demand reactions: 126, 0
- Cell Envelope Biosynthesis: 108, 35
- Transport: 69, 66
- Cofactor and Prosthetic Group Biosynthesis: 68, 57
- Nucleotide Salvage Pathway: 67, 36
- Alternate Carbon Metabolism: 65, 51
- Glycerophospholipid metabolism: 61, 10
- Transport, Inner Membrane: 53, 26
- Transport, extracellular: 31, 19
- Transport, Outer Membrane Porin: 23, 1
- Methionine Metabolism: 23, 12
- Purine and Pyrimidine Biosynthesis: 22, 23
- Tyrosine, Tryptophan, and Phenylalanine Metabolism: 21, 20
- Glycolysis / Gluconeogenesis: 19, 31
- Membrane Lipid Metabolism: 18, 6
- Inorganic Ion Transport and Metabolism: 17, 7
- Arginine and proline metabolism: 15, 14
- Valine, leucine, and isoleucine metabolism: 14, 9
- Lipids: 13, 3
- Threonine and Lysine Metabolism: 13, 10
- Cysteine Metabolism: 12, 9
- Reactions with no subsystem: 12, 10
- Pyruvate metabolism: 11, 8
- Amino acids and related molecules: 11, 9
- Carbohydrates and related molecules: 11, 8
- Folate Metabolism: 10, 6
- Nucleotides and nucleic acids: 9, 7
- Histidine metabolism: 9, 10
- Pentose phosphate pathway: 9, 9
- Oxidative Phosphorylation: 8, 10
- Glycine and Serine Metabolism: 8, 8
- Cell wall: 8, 4
- Citric Acid Cycle: 7, 7
- Alanine and Aspartate Metabolism: 6, 9
- Sterol Biosynthesis: 6, 3
- Fatty acid synthesis: 6, 0
- Butanoate metabolism: 4, 2
- Nucleotide Metabolism: 4, 4
- Methylglyoxal Metabolism: 4, 5
- Pyrimidine metabolism: 4, 3
- Glutamate metabolism: 4, 4
- Vitamins and Cofactor Biosynthesis: 4, 3
- Galactose metabolism: 3, 3
- Amino Acid Metabolism: 3, 3
- Starch and sucrose metabolism: 3, 4
- Nitrogen metabolism: 3, 2
- Membrane bioenergetics: 3, 4
- Fatty Acid Metabolism: 3, 0
- Transport, Outer Membrane: 3, 1
- Anaplerotic Reactions: 3, 4
- Thiamine metabolism: 2, 1
- Other Amino Acid Metabolism: 2, 2
- Purine metabolism: 2, 1
- Folate biosynthesis: 2, 2
- Riboflavin metabolism: 2, 2
- Polyprenyl Metabolism: 2, 1
- Fatty Acid Degradation: 2, 1
- Fatty acid activation: 2, 1
- Fructose and mannose metabolism: 2, 2
- Glyoxylate and dicarboxylate metabolism: 2, 1
- NAD Metabolism: 2, 2
- Biomass and maintenance functions: 2, 3
- TCA cycle: 2, 3
- Gluconeogenesis: 2, 1
- Glycine, serine, alanine, and threonine metabolism: 2, 1
- Ubiquinone and other terpenoid-quinone biosynthesis: 1, 1
- Benzoate degradation: 1, 1
- Carbohydrate Metabolism: 1, 1
- Vitamins & Cofactor Biosynthesis: 1, 1
- Pyruvate Met: 1, 1
- Nucleotides: 1, 1
- Purine metabolism (De novo): 1, 2
- IMP Biosynthesis: 1, 0
- Stickland Reaction: 1, 0
- Redox Metabolism: 1, 1
- Starch metabolism: 1, 1
- Phenylalanine, tyrosine and tryptophan biosynthesis: 1, 2
- ARG transport: 1, 1
- Alternate Carbon and Nitrogen source, Amines and Polyamines Metabolism: 1, 0
- Glycerolipid metabolism: 1, 2
- Phenylacetyl-CoA pathway: 1, 0
- Phosphate and sulfur: 1, 0
- Teichoic acid biosynthesis: 1, 1
- Glycine, serine and threonine metabolism: 1, 0
- One carbon pool by folate: 1, 0
- Putative Transporters: 1, 1
- Glyoxylate Metabolism: 1, 1
- Glycogen Metabolism: 1, 1
- Calvin cycle/Pentose phosphate pathway: 1, 0
- Glutathione metabolism: 1, 1
- Central Metabolism: 1, 1
- ATP-driven transport: 1, 1
- Nicotinate and nicotinamide metabolism: 1, 1
- Nitrite metabolism: 1, 1
- Phenylalanine metabolism: 1, 0
- Pyridoxine Metabolism: 1, 0
- Alternate Carbon source: 1, 0
- Secondary transporters: 1, 1
- Glycogen and sucrose metabolism: 1, 0
- Alanine, aspartate and glutamate metabolism: 1, 1
- Oxidoreduction of electron transfer metabolites: 1, 0
- Lipopolysaccharide biosynthesis: 1, 1
- Tryptophan metabolism: 1, 2
- Aminosugar metabolism: 1, 1

Biomass reaction Biomass reaction: 0.000223 10-Formyltetrahydrofolate + 0.513689 L-Alanine + 0.000223 S-Adenosyl-L-methionine + 0.295792 L-Arginine + 0.241055 L-Asparagine + 0.241055 L-Aspartate + 54.1248 ATP + 0.005205 Calcium + 0.005205 Chloride + 0.000576 Coenzyme A + 0.0001 Co2+ + 0.133508 CTP + 0.000709 Cu2+ + 0.09158 L-Cysteine + 0.026166 DATP + 0.027017 DCTP + 0.027017 DGTP + 0.026166 DTTP + 0.000223 Flavin adenine dinucleotide oxidized + 0.006715 Fe2+ + 0.007808 Fe3+ + 0.26316 L-Glutamine + 0.26316 L-Glutamate + 0.612638 Glycine + 0.001 Glycerol teichoic acid n45 unlinked unsubstituted + 0.001 Glycerol teichoic acid n45 unlinked D ala substituted + 0.001 Glycerol teichoic acid n45 unlinked glucose substituted + 0.215096 GTP + 48.6015 H2O + 0.094738 L-Histidine + 0.290529 L-Isoleucine + 0.195193 Potassium + 0.450531 L-Leucine + 5e-05 Lipoteichoic acid n24 linked glucose substituted + 5e-05 Lipoteichoic acid n24 linked N acetyl D glucosamine + 5e-05 Lipoteichoic acid n24 linked D alanine substituted + 5e-05 Lipoteichoic acid n24 linked unsubstituted + 0.343161 L-Lysine + 0.153686 L-Methionine + 0.008675 Magnesium + 0.000223 5,10-Methylenetetrahydrofolate + 0.000691 Mn2+ + 0.0001 Menaquinol 8 + 0.001831 Nicotinamide adenine dinucleotide + 0.000447 Nicotinamide adenine dinucleotide phosphate + 0.01 Peptidoglycan subunit of Bacillus subtilis + 0.185265 L-Phenylalanine + 0.221055 L-Proline + 0.000223 Pyridoxal 5'-phosphate + 0.000223 Riboflavin + 0.215792 L-Serine + 0.004338 Sulfate + 0.000223 5,6,7,8-Tetrahydrofolate + 0.000223 Thiamine diphosphate + 0.253687 L-Threonine + 0.056843 L-Tryptophan + 0.137896 L-Tyrosine + 0.144104 UTP + 0.423162 L-Valine + 0.000341 Zinc => 53.95 ADP + 53.95 H+ + 53.9457 Phosphate + 0.773903 Diphosphate